Reactions with no subsystem in Fusobacterium hwasookii ChDC F174
Subsystem of 1307442.5 (emmamglass/Bacterial_Pathogens_GENRE_Database), a genome-scale metabolic model of Fusobacterium hwasookii ChDC F174. It holds 127 reactions and 118 genes.
Gene identifiers with a prefix, such as fhw:RN87_04860, appear to be sequence matches in KEGG and can belong to other species.

1. Citrate Oxaloacetate-Lyase (Forming Acetate From The Pro-S Carboxymethyl Group Of Citrate) (rxn00265_c), EC 4.1.3.6
   Citrate ⇌ Acetate + Oxaloacetate  (cytosol)
   Genes: fhw:RN87_04860 or fhw:RN87_04855 or fhw:RN87_04850

2. O3-Acetyl-L-serine acetate-lyase (adding hydrogen sulfide) (rxn33241_c), EC 2.5.1.47, 2.5.1.49
   H2S2O3 + O-Acetyl-L-serine + trdrd ⇌ Acetate + H+ + Sulfite + L-Cysteine + trdox  (cytosol)
   Genes: fhw:RN87_04200 or fhw:RN87_08290 or fhw:RN87_09400 or fhw:RN87_10880

3. Acetate:citrate-(pro-3S)-lyase(thiol-form) ligase (AMP-forming) (rxn06694_c), EC 6.2.1.22
   Citrate (pro-3S)-lyase (thiol form) + ATP + Acetate ⇌ Citrate (pro-3S)-lyase (acetyl form) + PPi + AMP + H+  (cytosol)
   Genes: fhw:RN87_10050

4. Hydrogen Sulfide Nadp Oxidoreductase (rxn31408_c)
   H2S + 3 H2O + NADP ⇌ Sulfite + NADPH + 5 H+  (cytosol)
   Genes: fhw:RN87_06700 or fhw:RN87_06705 or fhw:RN87_06695

5. O-Succinylhomoserine (Thiol)-Lyase (rxn32907_c), EC 2.5.1.48
   L-Cysteine + O-Succinyl-L-homoserine → Cystathionine + Succinate + H+  (cytosol)
   Genes: fhw:RN87_10765

6. O4 Succinyl L Homoserine Hydrogen Sulfide S 3 Amino 3 Carboxypropyl Transferase; O Succinyl L Homoserine Succinate Lyase Adding Hydrogen Sulfide (rxn39103_c)
   Thioether + O-Succinyl-L-homoserine ⇌ Succinate + Homocysteine  (cytosol)
   Genes: fhw:RN87_10765

7. biotin synthase (ala-L producing) (rxn10089_c)
   L-Cysteine + Dethiobiotin → L-Alanine + 2 H+ + BIOT  (cytosol)

8. N-Acetylmuramoyl-Ala amidohydrolase (rxn02875_c), EC 3.5.1.28
   N-Acetylmuramoyl-Ala + H2O ⇌ N-Acetyl-D-muramoate + L-Alanine  (cytosol)
   Genes: fhw:RN87_10730 or fhw:RN87_05245 or fnu:FN0164 or srq:SR187_6300

9. Protein Synthesis C (rxn31601_c)
   1.527 L-Glutamate + 0.044 Glycine + 1.153 L-Alanine + 5.7e-05 L-Lysine + 0.414 L-Aspartate + 0.096 L-Arginine + 0.612 L-Serine + 0.123 L-Methionine + 0.004 L-Tryptophan + 0.313 L-Phenylalanine + 0.244 L-Tyrosine + 1.509 L-Leucine + 0.091 L-Histidine + 0.762 L-Proline + 0.249 L-Valine + 0.175 L-Threonine + 0.464 L-Isoleucine + 0.031 L-Cystine ⇌ Protein  (cytosol)

10. rxn05787 (rxn05787_c)
   Protein ⇌ L-Glutamyl-tRNA-Glu  (cytosol)

11. L Glutamate Trna Glu Ligase Amp Forming (rxn31475_c)
   33 ATP + 26 L-Glutamate + 12 tRNA-Glu ⇌ 22 PPi + 43 AMP + 39 H+ + 6 L-Glutamyl-tRNA-Glu  (cytosol)

12. Protein synthesis (B. subtilis) (rxn05296_c)
   0.4928 L-Glutamate + 0.7723 Glycine + 0.5051 L-Alanine + 0.6114 L-Lysine + 0.2801 L-Aspartate + 0.3653 L-Arginine + 0.4928 L-Glutamine + 0.4091 L-Serine + 0.2145 L-Methionine + 0.1028 L-Tryptophan + 0.3329 L-Phenylalanine + 0.2097 L-Tyrosine + 0.1073 L-Cysteine + 0.6555 L-Leucine + 0.1546 L-Histidine + 0.3041 L-Proline + 0.2801 L-Asparagine + 0.5807 L-Valine + 0.3526 L-Threonine + 0.5107 L-Isoleucine ⇌ Protein  (cytosol)

13. Selenocysteine reductase (rxn35484_c)
   Pyridoxine phosphate + Selenocysteine ⇌ Pyridoxal phosphate + L-Alanine + H+ + Selenide  (cytosol)

14. Amioacid Synthesis C (rxn31586_c)
   0.378 L-Glutamate + 0.74 Glycine + 0.624 L-Alanine + 0.38 L-Lysine + 0.417 L-Aspartate + 0.319 L-Arginine + 0.529 L-Serine + 0.372 L-Methionine + 0.272 L-Tryptophan + 0.336 L-Phenylalanine + 0.307 L-Tyrosine + 0.423 L-Leucine + 0.358 L-Histidine + 0.483 L-Proline + 0.474 L-Valine + 0.467 L-Threonine + 0.423 L-Isoleucine + 0.231 L-Cystine ⇌ Amino acid  (cytosol)

15. L-Asparagine:2-oxo-acid aminotransferase (rxn05983_c), EC 2.6.1.14
   L-Asparagine + 2-Oxo acid ⇌ Amino acid + 2-Oxosuccinamate  (cytosol)

16. Protein biosynthesis (protein_rxn)
   0.5 L-Alanine + 0.25 L-Arginine + 0.5 L-Asparagine + 0.5 L-Aspartate + 0.05 L-Cysteine + 0.25 L-Glutamine + 0.5 L-Glutamate + 0.5 Glycine + 0.05 L-Histidine + 0.5 L-Isoleucine + 0.5 L-Leucine + 0.5 L-Lysine + 0.25 L-Methionine + 0.5 L-Phenylalanine + 0.25 L-Proline + 0.5 L-Serine + 0.5 L-Threonine + 0.05 L-Tryptophan + 0.25 L-Tyrosine + 0.5 L-Valine + H2O + 20 ATP → Protein biosynthesis + 20 ADP + 20 Phosphate  (cytosol)

17. Biomass Reaction (biomass_GmNeg)
   0.4 Protein biosynthesis + 0.15 RNA transcription + 0.05 DNA replication + 0.05 Lipid + 0.2 Cofactor Pool + 20 H2O + 20 ATP → Biomass + 20 ADP + 20 Phosphate  (cytosol)

18. Hydrogen-sulfide:ferredoxin oxidoreductase (rxn35488_c), EC 1.8.7.1
   7 H+ + Selenite + 6 Reducedferredoxin ⇌ 3 H2O + Selenide + 6 Oxidizedferredoxin  (cytosol)
   Genes: fhw:RN87_08145

19. 2-oxocarboxylate:ferredoxin 2-oxidoreductase (decarboxylating, CoA-acylating) (rxn40295_c), EC 1.2.7.11
   CoA + 2 Oxidizedferredoxin + 2-Oxo acid ⇌ CO2 + H+ + Acyl-CoA + 2 Reducedferredoxin  (cytosol)

20. Cofactor Pool (cofactor_rxn)
   0.005 Mn2+ + 0.005 Na+ + 0.005 Ca2+ + 0.005 K+ + 0.005 BIOT + 0.005 PAN + 0.005 Pyridoxol + 0.005 Folate + 0.005 Nicotinamide + 0.005 ABEE + 0.005 Riboflavin + 0.005 Thiamin + 0.005 Co2+ + 0.005 Mg + 0.005 Fe2+ + 0.005 Cl- + 0.005 Acetyl-CoA + 0.0005 CoA + 0.0005 FAD + 0.005 NAD + 0.005 NADH + 0.005 NADP + 0.005 NADPH + 0.005 ATP + 0.005 ADP + 0.5 Phosphate + 0.005 PPi + 0.005 GTP + 0.005 GDP → Cofactor Pool  (cytosol)

21. rxn11118 (rxn11118_c)
   2 L-Cysteine → 2 H+ + L-Cystine  (cytosol)

22. dTDPglucose 4-epimerase (rxn32605_c), EC 5.1.3.2
   dTDPglucose ⇌ dTDP-galactose  (cytosol)
   Genes: fhw:RN87_02310

23. (Deoxyribonucleotide)n:5'-phospho-(deoxyribonucleotide)m ligase (AMP-forming) (rxn15042_c), EC 6.5.1.1
   DNA 5'-phosphate + ATP ⇌ DNA + PPi + AMP  (cytosol)
   Genes: lic:LIC_12677 or pdx:Psed_3144 or mgos:DIU38_006105

24. (Deoxyribonucleotide)n:5'-phospho-(deoxyribonucleotide)m ligase (AMP-forming, NMN-forming) (rxn15043_c), EC 6.5.1.2
   NAD + DNA 5'-phosphate ⇌ AMP + Nicotinamide ribonucleotide + DNA  (cytosol)
   Genes: rum:CK1_05510 or rmc:RMONA_03735 or eex:EZJ17_02505 or fhw:RN87_01145

25. Purine-Nucleoside:Phosphate Ribosyltransferase (rxn01684_c), EC 2.4.2.1
   Purine + Ribose 1-phosphate → Nebularine + Phosphate  (cytosol)
   Genes: fhw:RN87_05250 or apv:Apar_0977

26. ATP:N-acetyl-D-glucosamine 1-phosphotransferase (rxn15882_c), EC 2.7.1.162
   ATP + N-Acetyl-beta-D-glucosamine ⇌ 2-acetamido-2-deoxy-1-O-phosphonato-alpha-D-glucopyranose + ADP + H+  (cytosol)
   Genes: hdi:HDIA_0030 or sgn:SGRA_0649

27. Nicotinate Nucleotide Pyrophosphate Phosphoribosyltransferase Carboxylating (rxn31437_c)
   3 Quinolinate + H+ + 5 PRPP → 13 CO + 6 PPi + 3 Nicotinate ribonucleotide  (cytosol)
   Genes: fhw:RN87_02195

28. Pled (rxn26310_c), EC 2.7.7.65
   2 GTP ⇌ cdiGMP + 2 PPi + 2 H+  (cytosol)
   Genes: ddf:DEFDS_0225 or slac:SKTS_23530 or nam:NAMH_0079 or cpaf:C6V80_04745 or gtl:EP073_00665 or mbu:Mbur_1899 or dap:Dacet_1843

29. CTP: 2-C-Methyl-D-erythritol 4-phosphate cytidylyltransferase (rxn31708_c), EC 2.7.7.60
   4--cytidine5-diphospho-2-C-methyl-D-erythritol + PPi → 2-C-methyl-D-erythritol4-phosphate + ADP + CTP  (cytosol)
   Genes: fhw:RN87_03890

30. CTP,CTP,ATP:tRNA cytidylyl,cytidylyl,adenylyltransferase (rxn16219_c), EC 2.7.7.72
   tRNA precursor + ATP + 2 CTP ⇌ tRNA with a 3' CCA end + 3 PPi  (cytosol)
   Genes: hmo:HM1_1881 or fhw:RN87_10950 or jda:BW727_100661

31. ATP:tRNA adenylyltransferase (rxn16223_c), EC 2.7.7.72
   tRNA with a 3' CC + ATP ⇌ PPi + H+ + tRNA with a 3' CCA end  (cytosol)
   Genes: hmo:HM1_1881 or fhw:RN87_10950 or jda:BW727_100661

32. CTP:tRNA cytidylyltransferase (rxn16220_c), EC 2.7.7.72
   CTP + tRNA precursor ⇌ tRNA with a 3' cytidine + PPi  (cytosol)
   Genes: hmo:HM1_1881 or fhw:RN87_10950 or jda:BW727_100661

33. CTP:tRNA cytidylyltransferase (rxn16221_c), EC 2.7.7.72
   CTP + tRNA with a 3' cytidine ⇌ tRNA with a 3' CC + PPi + H+  (cytosol)
   Genes: hmo:HM1_1881 or fhw:RN87_10950 or jda:BW727_100661

34. RNA transcription (rna_rxn)
   0.5 CTP + 0.5 UTP + 2 ATP + 0.5 GTP + H2O → RNA transcription + 2 ADP + 2 Phosphate + PPi  (cytosol)

35. CDP-diacylglycerol synthetase (n-C14:0) (rxn08307_c), EC 2.7.7.41
   CTP + 1,2-ditetradecanoyl-sn-glycerol 3-phosphate ⇌ PPi + H+ + CDP-1,2-ditetradecanoylglycerol  (cytosol)

36. Phosphatidylglycerol synthase (n-C14:0) (rxn09109_c), EC 2.7.8.5
   CDP-1,2-ditetradecanoylglycerol + Glycerol-3-phosphate ⇌ Phosphatidylglycerophosphate ditetradecanoyl + CMP  (cytosol)

37. Lipid composition (lipid_rxn)
   0.005 Phosphatidylglycerophosphate dihexadecanoyl + 0.005 Diglucosyl-1,2 dimyristoylglycerol + 0.005 Monoglucosyl-1,2 dimyristoylglycerol + 0.005 Phosphatidylglycerophosphate ditetradecanoyl + 0.005 Phosphatidylglycerol dioctadecanoyl + 0.005 Diglucosyl-1,2 dipalmitoylglycerol + 0.005 Monoglucosyl-1,2 dipalmitoylglycerol → Lipid  (cytosol)

38. glutathione-disulfide reductase (rxn34789_c), EC 1.8.1.7
   NADH + H+ + Oxidized glutathione ⇌ NAD + 2 GSH  (cytosol)
   Genes: llm:llmg_2331

39. L-lysine:[tRNA(Ile2)]-cytidine34 ligase (AMP-forming) (rxn16439_c), EC 6.3.4.19
   [tRNA(Ile2)]-cytidine34 + ATP + L-Lysine ⇌ [tRNA(Ile2)]-lysidine34 + H2O + PPi + AMP  (cytosol)
   Genes: emi:Emin_1551 or fhw:RN87_01370

40. Cytochrome C Oxidase (rxn33884_c), EC 1.7.2.1, 1.9.3.1
   4 Cytochrome c2+ + O2 + 4 H+ ⇌ 4 Cytochrome c3+ + 2 H2O  (cytosol)
   Genes: hhy:Halhy_4875

41. [enzyme]-S-sulfanylcysteine:tRNA-uridine sulfurtransferase(ATP-hydrolysing) (rxn14132_c), EC 2.8.1.4
   tRNA uridine + C15812 + ATP ⇌ C15811 + tRNA containing s2U + PPi + AMP  (cytosol)
   Genes: fhw:RN87_07095 or fhw:RN87_03535 or rxy:Rxyl_1354 or fhw:RN87_05840

42. tRNA uridine 5-carboxymethylaminomethyl modification (rxn14208_c)
   5-Formyltetrahydrofolate + tRNA containing s2U + Glycine + AH2 ⇌ Tetrahydrofolate + tRNA containing cnm5s2U + H2O + A  (cytosol)
   Genes: hsc:HVS_16425 or sck:SCITRI_001916 or oho:Oweho_0539 or fhw:RN87_01165 or cia:BEN51_13585 or fhw:RN87_02210 or mani:DP067_02405 or fhw:RN87_02215 or lot:AXF11_05490 or baj:BCTU_008

43. Butanoyl Coa Acceptor 2 3 Oxidoreductase (rxn31413_c), EC 1.3.8.1
   Butyryl-CoA + A ⇌ Crotonyl-CoA + AH2  (cytosol)
   Genes: fhw:RN87_07185 or fnu:FN1424

44. Cyclohexa 1 5 Diene 1 Carbonyl Coa Acceptor Oxidoreductase Aromatizing Atp Forming (rxn31432_c)
   Benzoyl-CoA + 2 H2O + 2 ATP + AH2 ⇌ Cyclohexa-1,5-dienecarbonyl-CoA + 2 Phosphate + A  (cytosol)
   Genes: dgi:Desgi_1430 or barc:AOA65_0735

45. Nadph:Acceptor Oxidoreductase (rxn05797_c), EC 1.6.99.1
   NADPH + H+ + A ⇌ NADP + AH2  (cytosol)
   Genes: fhw:RN87_06460

46. tRNA-guanine:queuine tRNA-ribosyltransferase (rxn06485_c), EC 2.4.2.29
   Base Q + tRNA guanine ⇌ tRNA queuine + Guanine  (cytosol)
   Genes: fhw:RN87_04300 or psf:PSE_3210

47. ATP:adenylylsulfate 3'-phosphotransferase (rxn03372_c), EC 2.7.1.25
   ATP + Adenylylselenate ⇌ 3'-Phosphoadenylylselenate + ADP + H+  (cytosol)
   Genes: brk:CWS35_01960 or alus:STSP2_00020 or azm:DM194_02820 or nmv:NITMOv2_0338

48. 2-Propyn-1-al:NAD+ oxidoreductase (rxn32956_c), EC 1.2.1.3
   2-Propyn-1-al + H2O + NAD ⇌ Propynoate + NADH + 2 H+  (cytosol)
   Genes: fhw:RN87_05310

49. 3alpha,7alpha-Dihydroxy-5beta-cholestan-26-al:NAD+ oxidoreductase (rxn33557_c), EC 1.2.1.3
   3alpha,7alpha-Dihydroxy-5beta-cholestan-26-al + H2O + NAD ⇌ 3alpha,7alpha-Dihydroxy-5beta-cholestanate + NADH + 2 H+  (cytosol)
   Genes: fhw:RN87_05310

50. Monocarboxylic acid amide amidohydrolase (rxn06522_c), EC 3.5.1.4
   Monocarboxylic acid amide + H2O ⇌ Carboxylic acid + NH3  (cytosol)
   Genes: lagg:B0E33_10030 or vei:Veis_0353

51. 3'(2'),5'-BISPHOSPHATE-NUCLEOTIDASE-RXN (rxn32810_c), EC 3.1.3.7
   H2O + Adenosine 3-5-bisphosphate → Phosphate + AMP  (cytosol)
   Genes: pdf:CD630DERM_13110 or fhw:RN87_07995 or dat:HRM2_10850

52. Atp:L-Selenomethione S-Adenosyltransferase (rxn03264_c), EC 2.5.1.6
   H2O + ATP + Selenomethionine ⇌ Se-Adenosylselenomethionine + Phosphate + PPi + H+  (cytosol)
   Genes: fhw:RN87_09840

53. UDP-N-acetyl-D-glucosamine:protein-O-beta-N-acetyl-D-glucosaminyl transferase (rxn16520_c), EC 2.4.1.255
   [Protein]-L-serine + UDP-N-acetylglucosamine ⇌ [Protein]-3-O-(N-acetyl-D-glucosaminyl)-L-serine + UDP  (cytosol)
   Genes: bgm:CAL15_08045

54. N-acyl-L-homoserine-lactone lactonohydrolase (rxn14399_c), EC 3.1.1.81
   N-Acyl-L-homoserine lactone + H2O ⇌ N-Acyl-L-homoserine + H+  (cytosol)
   Genes: slp:Slip_0667

55. Fadh2:Nad+ Oxidoreductase (rxn08458_c), EC 1.5.1.37
   NADH + FAD + H+ ⇌ NAD + FADH2  (cytosol)
   Genes: phs:C2L64_40515

56. Starch Synthase (rxn31314_c), EC 2.4.1.21
   ADPglucose ⇌ ADP + Amylose  (cytosol)
   Genes: msj:MSSAC_3565 or tex:Teth514_0212 or fhw:RN87_07530

57. 1,4-alpha-glucan branching enzyme / starch branching enzyme class II (SBE2-1) (rxn31229_c), EC 2.4.1.18
   2 Amylose ⇌ Starch  (cytosol)
   Genes: fhw:RN87_07545

58. ADP Glucose Pyrophosphorylase (rxn33894_c), EC 2.7.7.27
   50 ATP + 50 Glucose-1-phosphate ⇌ 50 ADP + 50 PPi + Starch  (cytosol)

59. 3-Methyl-2-Oxobutanoate:Lipoamide Oxidoreductase(Decarboxylating And Acceptor-2-Methylpropanoylating) (rxn30541_c), EC 1.2.4.4
   H+ + 3-Methyl-2-oxobutanoate + Lipoamide → S-(2-Methylpropionyl)-dihydrolipoamide + CO2  (cytosol)
   Genes: stq:Spith_2022 or sta:STHERM_c19760

60. 2-oxoisovalerate dehydrogenase, putative / 3-methyl-2-oxobutanoate dehydrogenase, putative / branched-chain alpha-keto acid dehydrogenase E1 alpha subunit, putative (rxn31250_c), EC 1.2.4.4
   2-Oxo-3-methylvalerate + H+ + Lipoamide ⇌ S-(2-Methylbutanoyl)-dihydrolipoamide + CO2  (cytosol)
   Genes: stq:Spith_2022 or sta:STHERM_c19760

61. 4-Methyl-2-Oxopentanoate:[Dihydrolipoyllysine-Residue (2-Methylpropanoyl)Transferase] Lipoyllysine 2-Oxidoreductase (Decarboxylating, Acceptor-2-Methylpropanoylating) (rxn06031_c), EC 1.2.4.4
   4MOP + Lipoamide ⇌ S-(3-Methylbutanoyl)-dihydrolipoamide-E + CO2  (cytosol)
   Genes: stq:Spith_2022 or sta:STHERM_c19760

62. R05511_c (rxn31706_c), EC 3.1.1.45
   cis-2-Chlorodienelactone + H2O → 2-Chloromaleylacetate + ADP  (cytosol)
   Genes: llu:AKJ09_01258

63. 4-amino-4-deoxy-alpha-L-arabinopyranosyl ditrans,octacis-undecaprenyl phosphate:KDO2-lipid A 4-amino-4-deoxy-alpha-L-arabinopyranosyltransferase (rxn16623_c), EC 2.4.2.43
   kdo2-lipid a + Undecaprenyl phosphate alpha-L-Ara4N ⇌ alpha-Kdo-(2->4)-alpha-Kdo-(2->6)-[4-P-L-Ara4N]-lipid A + (2Z,6Z,10Z,14Z,18Z,22Z,26Z,30Z,34E,38E)-3,7,11,15,19,23,27,31,35,39,43-undecamethyltetratetraconta-2,6,10,14,18,22,26,30,34,38,42-undecaen-1-yl phosphate  (cytosol)
   Genes: oaq:DZC78_05535

64. UDP-glucose:ditrans,octacis-undecaprenyl-phosphate glucose phosphotransferase (rxn16485_c), EC 2.7.8.31
   (2Z,6Z,10Z,14Z,18Z,22Z,26Z,30Z,34E,38E)-3,7,11,15,19,23,27,31,35,39,43-undecamethyltetratetraconta-2,6,10,14,18,22,26,30,34,38,42-undecaen-1-yl phosphate + UDP-glucose ⇌ alpha-D-Glucopyranosyl-diphospho-ditrans,octacis-undecaprenol + UMP  (cytosol)
   Genes: btho:Btheta7330_02882

65. TECA4S (rxn10197_c)
   H2O + 30 UDP-glucose + 30 UDP-N-acetyl-D-galactosamine ⇌ tcam + 30 UDP + 30 H+ + 30 UMP  (cytosol)

66. Minor Teichoic Acid Synthesis (N=30) (rxn05263_c)
   30 H2O + 30 UDP-glucose + 30 UDP-N-acetyl-D-galactosamine ⇌ tcam + 30 UDP + 60 H+ + 30 UMP  (cytosol)

67. Undecaprenyl Phosphate-Alpha-L-Ara4N Transferase (rxn22826_c), EC 2.4.2.43
   Lipid IV(A) + Undecaprenyl phosphate alpha-L-Ara4N ⇌ Lipid IIA + (2Z,6Z,10Z,14Z,18Z,22Z,26Z,30Z,34E,38E)-3,7,11,15,19,23,27,31,35,39,43-undecamethyltetratetraconta-2,6,10,14,18,22,26,30,34,38,42-undecaen-1-yl phosphate  (cytosol)
   Genes: oaq:DZC78_05535

68. Undecaprenyl Phosphate-Alpha-L-Ara4N Transferase (rxn22827_c), EC 2.4.2.43
   kdo2-lipid iva + Undecaprenyl phosphate alpha-L-Ara4N ⇌ 4'-alpha-L-Ara4N-alpha-KDO-(2->4)-alpha-KDO-(2->6)-lipid IVA + (2Z,6Z,10Z,14Z,18Z,22Z,26Z,30Z,34E,38E)-3,7,11,15,19,23,27,31,35,39,43-undecamethyltetratetraconta-2,6,10,14,18,22,26,30,34,38,42-undecaen-1-yl phosphate  (cytosol)
   Genes: oaq:DZC78_05535

69. (S)-2-Acetolactate pyruvate-lyase (carboxylating) (rxn34626_c), EC 2.2.1.6
   2-Hydroxyethyl-ThPP + Pyruvate ⇌ TPP + (2S)-2-hydroxy-2-methyl-3-oxobutanoate  (cytosol)
   Genes: fhw:RN87_01990 or fhw:RN87_01985

70. (S)-2-Aceto-2-hydroxybutanoate pyruvate-lyase (carboxylating) (rxn31792_c), EC 2.2.1.6
   2-Oxobutyrate + 2-Hydroxyethyl-ThPP ⇌ TPP + 2-Aceto-2-hydroxybutanoate  (cytosol)
   Genes: fhw:RN87_01990 or fhw:RN87_01985

71. 2-Acetolactate pyruvate-lyase (carboxylating) (rxn33391_c), EC 2.2.1.6
   Pyruvate + 2-Hydroxyethyl-ThPP ⇌ TPP + ALCTT  (cytosol)
   Genes: fhw:RN87_01990 or fhw:RN87_01985

72. 2-dehydro-L-idonate:NADP+ 5-oxidoreductase (rxn15833_c), EC 1.1.1.274
   2-Dehydro-D-galactonate + NADP ⇌ 2,5-diketo-D-gluconate + NADPH + H+  (cytosol)
   Genes: bsto:C0V70_12395 or fhw:RN87_04460

73. NADH:(quinone-acceptor) oxidoreductase (rxn06429_c), EC 1.6.5.2
   Vitamin K + NADH + H+ ⇌ Reduced Vitamin K + NAD  (cytosol)
   Genes: nth:Nther_0880 or bcz:BCE33L3128

74. R08125 (rxn15724_c), EC 3.5.-.-
   Fructoselysine 6-phosphate + H2O ⇌ D-Lysine + beta-D-Glucose 6-phosphate  (cytosol)
   Genes: bacq:DOE78_04960

75. D-Lysine:2-oxoglutarate aminotransferase (rxn06264_c), EC 2.6.1.21
   2-Oxoglutarate + D-Lysine ⇌ 2-Oxo-6-aminocaproate + D-Amino acid  (cytosol)

76. Dolichyl-Diphosphooligosaccharide:Protein-L-Asparagine Oligopolysaccharidotransferase (rxn06620_c), EC 2.4.1.119, 2.4.99.18
   Protein asparagine + Oligosaccharide-PP-Dol ⇌ Glycoprotein with the oligosaccharide chain attached by N-glycosyl linkage to protein L-asparagine + Dolichyl diphosphate  (cytosol)
   Genes: ndv:NDEV_0103

77. Udp-N-Acetyl-D-Galactosamine:D-Glucuronyl-N-Acetyl-1,3-Beta-D-Galactosaminylproteoglycan Beta-1,4-N-Acetylgalactosaminyltransferase (rxn06741_c), EC 2.4.1.175
   D-Glucuronyl-N-acetyl-1,3-beta-D-galactosaminylproteoglycan + UDP-N-acetyl-D-galactosamine ⇌ N-Acetyl-beta-D-galactosaminyl-1,4-beta-D-glucuronyl-N-acetyl-1,3- beta-D-galactosaminylproteoglycan + UDP  (cytosol)
   Genes: this:HZT40_01820

78. Alpha-D-Glucuronate:N-Acetyl-Beta-D-Galactosaminyl-(1->4)-Beta-D-Glucuronosyl-Proteoglycan 3-Beta-Glucuronosyltransferase (rxn07241_c), EC 2.4.1.226
   N-Acetyl-beta-D-galactosaminyl-(1->4)-beta-D- glucuronosylproteoglycan + UDPglucuronate ⇌ beta-D-Glucuronosyl-(1->3)-N-acetyl-beta-D-galactosaminyl-(1->4)- beta-D-glucuronosylproteoglycan + UDP  (cytosol)
   Genes: this:HZT40_01820

79. Acetaldehyde oxime hydro-lyase (rxn02030_c), EC 4.99.1.5
   Aldoxime ⇌ R-CN + H2O  (cytosol)
   Genes: noh:G5V57_16060

80. L-serine:tRNASec ligase (AMP-forming) (rxn31730_c), EC 6.1.1.11
   tRNA(Sec) + ATP + L-Serine ⇌ L-Seryl-tRNA(Sec) + 2 ADP + PPi + AMP  (cytosol)
   Genes: fhw:RN87_02885

81. R06200 (rxn15597_c), EC 3.2.1.4, 3.2.1.91
   2 Cellulose + H2O ⇌ CELB  (cytosol)
   Genes: taf:THA_328

82. diacylglycerol kinase (n-C14:0) (rxn08295_c), EC 2.7.1.107
   1,2-Diacyl-sn-glycerol ditetradecanoyl + ATP ⇌ 1,2-ditetradecanoyl-sn-glycerol 3-phosphate + ADP  (cytosol)

83. Phospholipase A2 (phosphatidate, n-C14:0) (periplasm) (rxn09145_c), EC 3.1.1.4
   H2O + 1,2-ditetradecanoyl-sn-glycerol 3-phosphate ⇌ 2 H+ + Myristic acid + 1-tetradecanoyl-sn-glycerol 3-phosphate  (cytosol)

84. Lysophospholipase L1 (2-acylglycerophosphotidate, n-C14:0) (periplasm) (rxn08797_c), EC 3.1.1.5
   1-tetradecanoyl-sn-glycerol 3-phosphate + H2O ⇌ H+ + Glycerol-3-phosphate + Myristic acid  (cytosol)

85. acyl-ACP:sn-glycerol-3-phosphate 1-O-acyltransferase (rxn14401_c), EC 2.3.1.15
   Acyl-[acyl-carrier protein] + Glycerol-3-phosphate ⇌ 1-Acyl-sn-glycerol 3-phosphate + ACP  (cytosol)
   Genes: fhw:RN87_05665 or fhw:RN87_11470

86. fatty-acyl-ACP synthase (n-C14:1ACP), mitochondrial (rxn09434_c)
   3 NADPH + O2 + 2 H+ + Dodecanoyl-ACP + Malonyl-acyl-carrierprotein- ⇌ Tetradecenoyl-ACP + 3 H2O + 3 NADP + CO2 + ACP  (cytosol)

87. Butyryl [Acyl Carrier Protein] Malonyl [Acyl Carrier Protein] C Acyltransferase Decarboxylating (rxn31460_c)
   18 H+ + 15 Butyryl-ACP + 4 Malonyl-acyl-carrierprotein- ⇌ 4 CO2 + 4 3-Oxohexanoyl-[acp] + 15 ACP  (cytosol)

88. fatty-acyl-ACP synthase (n-C16:1ACP), mitochondrial (rxn09430_c)
   3 NADPH + O2 + 2 H+ + Myristoyl-ACP + Malonyl-acyl-carrierprotein- ⇌ Hexadecenoyl-ACP + 3 H2O + 3 NADP + CO2 + ACP  (cytosol)

89. rxn11310 (rxn11310_c)
   15 NADPH + 15 H+ + 8 Malonyl-acyl-carrierprotein- + Acyl-[acyl-carrier protein] ⇌ Octadecenoyl-ACP + 8 H2O + 15 NADP + 8 CO2 + 8 ACP  (cytosol)

90. Phosphatidic acid synthase (Ecoli) (rxn10109_c)
   Glycerol-3-phosphate + 0.04 Myristoyl-ACP + Octadecenoyl-ACP + 0.14 Hexadecenoyl-ACP + 0.72 Palmitoyl-ACP + 0.1 Tetradecenoyl-ACP ⇌ 1,2-diacyl-sn-glycerol 3-phosphate + 2 ACP  (cytosol)

91. glycoprotein-phosphatidylinositol phosphatidohydrolase (rxn07123_c), EC 3.1.4.50
   H2O ⇌ 1,2-diacyl-sn-glycerol 3-phosphate  (cytosol)

92. Lysophospholipase L2 (2-acylglycerophosphotidate, n-C18:0) (rxn08822_c), EC 3.1.1.5
   2-octadecanoyl-sn-glycerol 3-phosphate + H2O ⇌ ocdca + 2 H+ + Glycerol-3-phosphate  (cytosol)

93. Phosphatidylglycerol synthase (n-C16:0) (rxn09111_c), EC 2.7.8.5
   CDP-1,2-dihexadecanoylglycerol + Glycerol-3-phosphate ⇌ CMP + Phosphatidylglycerophosphate dihexadecanoyl  (cytosol)

94. Phospholipase A1 (phosphatidate, n-C18:0) (periplasm) (rxn09128_c), EC 3.1.1.32
   H2O + 1,2-dioctadecanoyl-sn-glycerol 3-phosphate ⇌ H+ + ocdca + 2-octadecanoyl-sn-glycerol 3-phosphate  (cytosol)

95. Sodium Pump (rxn18910_c), EC 3.6.3.9, 7.2.2.l
   2 K+ [extracellular] + 3 Na+ [extracellular] + H2O [extracellular] + ATP [cytosol] ⇌ ADP [cytosol] + Phosphate [cytosol] + H+ [cytosol] + 2 K+ [cytosol] + 3 Na+ [cytosol]

96. ATP:pantothenate 4'-phosphotransferase (rxn02162_c), EC 2.7.1.33
   ADP + Phosphopantetheine → ATP + PAN  (cytosol)

97. rxn03539 (rxn03539_c), EC 6.3.5.9
   2 H2O + 2 ATP + 2 L-Glutamine + Hydrogenobyrinate ⇌ Hydrogenobyrinate diamide + 2 Phosphate  (cytosol)

98. acyl-CoA:malonyl-CoA C-acyltransferase (decarboxylating, oxoacyl- (rxn05017_c), EC 2.3.1.161
   Dihydromonacolin L → 11 NADPH + S-Adenosyl-L-methionine + Acetyl-CoA + 10 H+ + 8 Malonyl-CoA  (cytosol)

99. precorrin-6Y C5,15-methyltransferase (decarboxylating) (rxn04051_c), EC 2.1.1.132
   2 S-Adenosyl-L-methionine + Cobalt-precorrin 6B ⇌ Cobalt-precorrin 8 + CO2 + 2 S-Adenosyl-homocysteine + H+  (cytosol)
   Genes: fhw:RN87_06900 or fhw:RN87_06910 or cno:NT01CX_0579

100. S-adenosyl-L-methionine:rRNA (guanine-N2-)-methyltransferase (rxn07214_c), EC 2.1.1.171, 2.1.1.172, 2.1.1.173
   rRNA + S-Adenosyl-L-methionine ⇌ rRNA containing N2-methylguanine + S-Adenosyl-homocysteine  (cytosol)
   Genes: dsf:UWK_00711 or ful:C4N20_03570 or lali:LA20249_11040 or fnu:FN0907 or bhp:BHAMNSH16_04585 or mff:MFFC18_28560 or fhw:RN87_10705

101. S-Adenosyl-L-methionine:tRNA (guanine-N1-)-methyltransferase (rxn11548_c)
   S-Adenosyl-L-methionine + tRNA guanine ⇌ tRNA containing N1-methylguanine + S-Adenosyl-homocysteine + H+  (cytosol)
   Genes: fhw:RN87_10225 or ddf:DEFDS_0251

102. Acetyl-Coa Carboxylase (Biotin-Dependent) (rxn34705_c), EC 6.4.1.2
   Carboxybiotin-carboxyl-carrier protein + Acetyl-CoA ⇌ Holo-[carboxylase] + Malonyl-CoA  (cytosol)
   Genes: fhw:RN87_05110 or fhw:RN87_05105

103. rxn04341 (rxn04341_c)
   7 Malonyl-CoA + 2-Methylbutyryl-CoA + 5 Methylmalonyl-CoA ⇌ 13 CoA + 12 CO2 + 6,8a-Seco-6,8a-deoxy-5-oxoavermectin ''2a'' aglycone  (cytosol)

104. biotin-carboxyl-carrier-protein:carbon-dioxide ligase (ADP-forming) (rxn31681_c), EC 6.3.4.14
   ATP + H2CO3 + Holo-[carboxylase] ⇌ 3 ADP + Phosphate + Carboxybiotin-carboxyl-carrier protein  (cytosol)

105. Fatty acid oxidation (tetradecanoate) (rxn10105_c)
   6 NADH + PPi + AMP + 7 Acetyl-CoA + 7 H+ + 6 FADH2 → Myristic acid + 6 H2O + ATP + 6 NAD + 7 CoA + 6 FAD  (cytosol)

106. 2-amino-4-ketopentanoate thiolase (rxn14242_c), EC 2.3.1.-
   Acetyl-CoA + D-Alanine ⇌ CoA + 2-Amino-4-oxopentanoate  (cytosol)

107. Fatty acid oxidation (octadecanoate) (rxn10106_c)
   8 NADH + PPi + AMP + 9 Acetyl-CoA + 9 H+ + 8 FADH2 → 8 H2O + ATP + 8 NAD + 9 CoA + 8 FAD + ocdca  (cytosol)

108. myristoyl-UDP-glucosyltransferase (monoglucosyl) (rxn10281_c)
   UDP-glucose + 1,2-Diacyl-sn-glycerol ditetradecanoyl ⇌ UDP + Monoglucosyl-1,2 dimyristoylglycerol  (cytosol)

109. myristoyl-UDP-glucosyltransferase (diglucosyl) (rxn10272_c)
   UDP-glucose + Monoglucosyl-1,2 dimyristoylglycerol ⇌ UDP + Diglucosyl-1,2 dimyristoylglycerol  (cytosol)

110. Aminotransferase (rxn11204_c)
   L-Tryptophan + 4-methylthio 2-oxobutyrate → L-Methionine + p-hydroxyphenylpyruvate  (cytosol)

111. rxn43310_c, EC 1.8.3.3
   H2O2 → O2 + 2 GSH  (cytosol)

112. CDP diacylglycerol inositon 3-phosphatidyltransferase (rxn10737_c)
   L-Inositol + CDP-1,2-dihexadecanoylglycerol ⇌ CMP + H+ + 1-Phosphatidyl-myo-inositol  (cytosol)

113. phospholipase C (rxn10633_c)
   H2O + 1-Phosphatidyl-myo-inositol ⇌ Inositol 1-phosphate + 1,2-Diacyl-sn-glycerol dihexadecanoyl + H+  (cytosol)

114. palmitoyl-UDP-glucosyltransferase (monoglucosyl) (rxn10280_c)
   UDP-glucose + 1,2-Diacyl-sn-glycerol dihexadecanoyl ⇌ UDP + Monoglucosyl-1,2 dipalmitoylglycerol  (cytosol)

115. palmitoyl-UDP-glucosyltransferase (diglucosyl) (rxn10271_c)
   Monoglucosyl-1,2 dipalmitoylglycerol + UDP-glucose ⇌ Diglucosyl-1,2 dipalmitoylglycerol + UDP  (cytosol)

116. rxn44644_c, EC 2.7.2.2
   H2O + ADP + H+ + Carbamoylphosphate → ATP + NH3 + H2CO3  (cytosol)

117. DNA replication (dna_rxn)
   dATP + 0.5 dCTP + TTP + 0.5 dGTP + 4 ATP + H2O → DNA replication + 4 ADP + 4 Phosphate + PPi  (cytosol)

118. Lumped Chlorophyllide A Synthesis (rxn34012_c), EC 1.3.3.3, 1.3.3.4, 4.1.1.37
   3.5 O2 + 2 H+ + Hydroxymethylbilane ⇌ 6 H2O + 6 CO2 + Protoporphyrin  (cytosol)

119. Dihydroxy-acid dehydratase, mitochondrial (rxn13007_c)
   3-Methyl-2-oxobutanoate → 2-Oxo-3-hydroxyisovalerate  (cytosol)

120. Nitrite:Nitrite Oxidoreductase (rxn16597_c), EC 1.7.6.1
   3 Nitrite ⇌ Nitrate + H2O + H+ + 2 NO  (cytosol)

121. nitric oxide, NAD(P)H2:oxygen oxidoreductase (rxn03990_c), EC 1.14.12.17
   NADH + 2 O2 + 2 NO → NAD + H+ + 2 Nitrate  (cytosol)

122. RXN-1161 (rxn28196_c), EC 1.7.7.-
   Nitrite + 6 Reduced-ferredoxins ⇌ H2O + NH3 + 6 Oxidized-ferredoxins  (cytosol)

123. rxn41598_c, EC 1.18.6.2
   40 H2O + 40 ATP + N2 + 12 Reduced-ferredoxins ⇌ 40 ADP + 40 Phosphate + 2 NH3 + 26 H+ + 3 H2 + 12 Oxidized-ferredoxins  (cytosol)

124. 4-(phosphonooxy)threonine:NAD oxidoreductase (rxn11663_c), EC 1.1.1.262
   NAD + 4-(Phosphonooxy)-threonine → NADH + CO2 + 3-Amino-2-oxopropyl phosphate  (cytosol)
   Genes: rhk:Kim5_PC00514

125. 4- (phosphohydroxy)-l-threonine dehydrogenase (rxn12223_c)
   3-Amino-2-oxopropyl phosphate → NAD + 4-(Phosphonooxy)-threonine  (cytosol)

126. cardiolipin hydrolase (periplasm, n-C18:0) (rxn08224_c)
   cardiolipin tetraoctadecanoyl + H2O ⇌ 1,2-dioctadecanoyl-sn-glycerol 3-phosphate + Phosphatidylglycerol dioctadecanoyl  (cytosol)

127. cardiolipin synthase (periplasmic, n-C18:0) (rxn08231_c)
   2 Phosphatidylglycerol dioctadecanoyl ⇌ Glycerol + cardiolipin tetraoctadecanoyl  (cytosol)